Oxidative Phosphorylation in an organism or community that the file does not name
Subsystem of SRR9206302.asm1 (Gibbons-Lab/2021_microbiome_course_data), a genome-scale metabolic model of an organism or community that the file does not name. It holds 23 reactions and 26 genes.
The model file names no subsystems; reactions are grouped by the subsystem or pathway that their identifiers have in BiGG, VMH, KEGG or MetaCyc, so a group may be only a fragment of its pathway.

reaction | equation | compartment | EC | gene rule | PMID
CA2abc: Calcium transport via ABC system | ATP [cytosol] + Calcium [extracellular space] + H2O [cytosol] -> ADP [cytosol] + Calcium [cytosol] + H+ [cytosol] + Phosphate [cytosol] | several | 3.6.3.8 | k141_9_134 | -
CYTBD: Cytochrome oxidase bd (ubiquinol-8: 2 protons) | 2 H+ [cytosol] + 0.5 O2 [cytosol] + Ubiquinol-8 [cytosol] -> H2O [cytosol] + 2 H+ [extracellular space] + Ubiquinone-8 [cytosol] | several | - | k141_44_70 or k141_9_65 | -
CYTBDpp: Cytochrome oxidase bd (ubiquinol-8: 2 protons) (periplasm) | 2 H+ [cytosol] + 0.5 O2 [cytosol] + Ubiquinol-8 [cytosol] -> H2O [cytosol] + 2 H+ [periplasm] + Ubiquinone-8 [cytosol] | several | - | k141_9_65 or (k141_9_65 and k141_9_66) | -
G3PD5: Glycerol-3-phosphate dehydrogenase (ubiquinone-8) | Glycerol 3-phosphate + Ubiquinone-8 -> Dihydroxyacetone phosphate + Ubiquinol-8 | cytosol | - | k141_61_119 | -
HYD1pp: Hydrogenase (ubiquinone-8: 2 protons) (periplasm) | Hydrogen [cytosol] + 2 H+ [cytosol] + Ubiquinone-8 [cytosol] -> 2 H+ [periplasm] + Ubiquinol-8 [cytosol] | several | - | k141_72_28 | -
L_LACD2: L-Lactate dehydrogenase (ubiquinone) | L-Lactate + Ubiquinone-8 -> Pyruvate + Ubiquinol-8 | cytosol | 1.1.2.3 | k141_30_24 and k141_30_25 | -
NADH16pp: NADH dehydrogenase (ubiquinone-8 & 3 protons) (periplasm) | 4 H+ [cytosol] + NADH [cytosol] + Ubiquinone-8 [cytosol] -> 3 H+ [periplasm] + NAD+ [cytosol] + Ubiquinol-8 [cytosol] | several | 1.6.5.3 | (k141_72_27 and k141_72_28 and k141_72_30 and k141_72_33 and k141_72_34 and k141_72_36) or (k141_72_27 and k141_72_28 and k141_72_29 and k141_72_30 and k141_72_32 and k141_72_33 and k141_72_34) or (k141_72_27 and k141_72_28 and k141_72_29 and k141_72_30 and k141_72_32 and k141_72_33 and k141_72_34 and k141_72_36) | -
NADH5: NADH dehydrogenase (ubiquinone-8 ) | H+ + NADH + Ubiquinone-8 -> NAD+ + Ubiquinol-8 | cytosol | - | k141_72_36 or (k141_72_28 and k141_72_29 and k141_72_30 and k141_72_32 and k141_72_33 and k141_72_34 and k141_72_35) | -
NADTRHD: NAD transhydrogenase | NAD+ + NADPH -> NADH + NADP+ | cytosol | 1.6.1.1, 1.6.1.2, 1.6.1.3 | k141_16_60 | -
QMO2: Quinol monooxygenase (Ubiquinol-8) | 2 O2 + Ubiquinol-8 -> 2 H+ + 2 Superoxide anion + Ubiquinone-8 | cytosol | - | - | -
SUCD4: Succinate dehyrdogenase | FADH2 + Ubiquinone-8 -> FAD + Ubiquinol-8 | cytosol | - | k141_21_113 | -
SUCDi: Succinate dehydrogenase (irreversible) | Ubiquinone-8 + Succinate -> Fumarate + Ubiquinol-8 | cytosol | - | k141_20_33 or (k141_20_33 and k141_9_26) | -
THD2pp: NAD(P) transhydrogenase (periplasm) | 2 H+ [periplasm] + NADH [cytosol] + NADP+ [cytosol] -> 2 H+ [cytosol] + NAD+ [cytosol] + NADPH [cytosol] | several | 1.6.1.1 | k141_16_60 | -
TRDR: Thioredoxin reductase (NADPH) | H+ + NADPH + Oxidized thioredoxin -> NADP+ + Reduced thioredoxin | cytosol | 1.6.4.5, 1.8.1.9 | k141_17_36 or k141_21_71 or k141_74_224 or k141_74_7 or (k141_17_36 and k141_74_7) | -
CYTBD2pp: Cytochrome oxidase bd (menaquinol-8: 2 protons) (periplasm) | 2 H+ [cytosol] + Menaquinol 8 [cytosol] + 0.5 O2 [cytosol] -> H2O [cytosol] + 2 H+ [periplasm] + Menaquinone 8 [cytosol] | several | - | (k141_9_65 and k141_9_66) or (k141_61_35 and k141_9_65 and k141_9_66) | -
G3PD6: Glycerol-3-phosphate dehydrogenase (menaquinone-8) | Glycerol 3-phosphate + Menaquinone 8 -> Dihydroxyacetone phosphate + Menaquinol 8 | cytosol | - | k141_61_119 | -
L_LACD3: L-Lactate dehydrogenase (menaquinone) | L-Lactate + Menaquinone 8 -> Menaquinol 8 + Pyruvate | cytosol | 1.1.2.3 | k141_30_24 and k141_30_25 | -
NADH10: NADH dehydrogenase (menaquinone-8 & 0 protons) | H+ + Menaquinone 8 + NADH -> Menaquinol 8 + NAD+ | cytosol | - | (k141_72_27 and k141_72_28 and k141_72_29 and k141_72_30 and k141_72_34) or (k141_72_28 and k141_72_29 and k141_72_30 and k141_72_32 and k141_72_33 and k141_72_34 and k141_72_35) | -
NADH17pp: NADH dehydrogenase (menaquinone-8 & 3 protons) (periplasm) | 4 H+ [cytosol] + Menaquinone 8 [cytosol] + NADH [cytosol] -> 3 H+ [periplasm] + Menaquinol 8 [cytosol] + NAD+ [cytosol] | several | 1.6.5.3 | (k141_72_27 and k141_72_28 and k141_72_29 and k141_72_30 and k141_72_32 and k141_72_33 and k141_72_34) or (k141_72_27 and k141_72_28 and k141_72_29 and k141_72_30 and k141_72_32 and k141_72_33 and k141_72_34 and k141_72_36) | -
NADPHQR3: NADPH Quinone Reductase (Menaquinone-8) | H+ + Menaquinone 8 + NADPH -> Menaquinol 8 + NADP+ | cytosol | - | k141_46_49 | -
NADH18pp: NADH dehydrogenase (demethylmenaquinone-8 & 3 protons) (periplasm) | 2-Demethylmenaquinone 8 [cytosol] + 4 H+ [cytosol] + NADH [cytosol] -> 2-Demethylmenaquinol 8 [cytosol] + 3 H+ [periplasm] + NAD+ [cytosol] | several | 1.6.5.3 | (k141_72_27 and k141_72_28 and k141_72_29 and k141_72_30 and k141_72_32 and k141_72_33 and k141_72_34) or (k141_72_27 and k141_72_28 and k141_72_29 and k141_72_30 and k141_72_32 and k141_72_33 and k141_72_34 and k141_72_36) | -
TETDHpp2: Tetrathionate Dehydrogenase Demethylmenaquinol 8 periplasm | 2-Demethylmenaquinol 8 [cytosol] + Tetrathionate [periplasm] -> 2-Demethylmenaquinone 8 [cytosol] + 2 H+ [periplasm] + 2 Thiosulfate [periplasm] | several | - | - | -
NADH9: NADH dehydrogenase (demethylmenaquinone-8 & 0 protons) | 2-Demethylmenaquinone 8 + H+ + NADH -> 2-Demethylmenaquinol 8 + NAD+ | cytosol | - | (k141_72_27 and k141_72_28 and k141_72_29 and k141_72_30 and k141_72_34) or (k141_72_28 and k141_72_29 and k141_72_30 and k141_72_32 and k141_72_33 and k141_72_34 and k141_72_35) | -

Genes: k141_9_134, k141_44_70, k141_9_65, k141_9_66, k141_61_35, k141_61_119, k141_72_28, k141_30_24, k141_30_25, k141_72_27, k141_72_29, k141_72_30, k141_72_34, k141_72_32, k141_72_33, k141_72_35, k141_72_36, k141_46_49, k141_16_60, k141_21_113, k141_20_33, k141_9_26, k141_17_36, k141_21_71, k141_74_224, k141_74_7